One subsystem of AGORA2 Escherichia coli O111 H11 str CVM9553, a genome-scale metabolic model of Escherichia coli O111 H11 str CVM9553, version 2.01: 17 reactions and 9 genes.

1. 8-amino-7-oxononanoate synthase, EC 2.3.1.47
   L-alanine + H+ + Pimeloyl-CoA <=> 8-Amino-7-oxononanoate + CO2 + CoA  (cytosol)

2. adenosylmethionine-8-amino-7-oxononanoate transaminase, EC 2.6.1.62
   8-Amino-7-oxononanoate + S-Adenosyl-L-methionine <=> S-Adenosyl-4-methylthio-2-oxobutanoate + 7,8-Diaminononanoate  (cytosol)
   Genes: 1165947.3.660.peg

3. dethiobiotin synthase, EC 6.3.3.3
   ATP + CO2 + 7,8-Diaminononanoate => ADP + Dethiobiotin + 3 H+ + phosphate  (cytosol)
   Genes: 1165947.3.5142.peg or 1165947.3.664.peg

4. Biotin synthase, EC 2.8.1.6
   S-Adenosyl-L-methionine + Dethiobiotin + Sulfur => Biotin + 5-Deoxyadenosine + H+ + L-methionine  (cytosol)
   Genes: 1165947.3.661.peg

5. Biotin sulfoxide reductase, EC 1.-.-.-
   d-biotin d-sulfoxide + H+ + NADH => Biotin + H2O + NAD+  (cytosol)
   Genes: BC10_RS22805

6. Biotin sulfoxide reductase, EC 1.-.-.-
   d-biotin d-sulfoxide + H+ + NADPH => Biotin + H2O + NADP+  (cytosol)
   Genes: BC10_RS22805

7. biotin-carboxyl-carrier-protein:carbon-dioxide ligase (ADP-forming)
   Holocarboxylase (biotin covalent bound to Lys residue of apoC) + ATP + Bicarbonate => ADP + Carboxybiotin-carboxyl-carrier protein + H+ + phosphate  (cytosol)
   Genes: unknown gene and BC10_RS08025 and BC10_RS00125 and BC10_RS00120

8. Malonyl-CoA methyltransferase BioC, EC 2.1.1.197
   S-Adenosyl-L-methionine + Malonyl-CoA => S-Adenosyl-L-homocysteine + Malonyl-CoA methyl ester  (cytosol)

9. Malonyl-CoA condensation catalyzed by FabH
   H+ + Malonyl-[acyl-carrier protein] + Malonyl-CoA methyl ester => 3-ketoglutaryl-ACP methyl ester + CO2 + CoA  (cytosol)

10. 3-ketoacyl-ACP-reductase (FabG)
   3-ketoglutaryl-ACP methyl ester + H+ + NADPH => 3-hydroxyglutaryl-ACP methyl ester + NADP+  (cytosol)

11. 3-hydroxyacyl-ACP-dehydratase (FabZ)
   3-hydroxyglutaryl-ACP methyl ester => Enoylglutaryl-ACP methyl ester + H2O  (cytosol)

12. Enoyl-ACP-reductase (FabI)
   Enoylglutaryl-ACP methyl ester + H+ + NADPH => Glutaryl-ACP methyl ester + NADP+  (cytosol)

13. Glutaryl-ACP condensation catalyzed by FabB or FabF
   Glutaryl-ACP methyl ester + H+ + Malonyl-[acyl-carrier protein] => 3-ketopimeloyl-ACP methyl ester + acyl carrier protein + CO2  (cytosol)

14. 3-ketoacyl-ACP-reductase (FabG)
   3-ketopimeloyl-ACP methyl ester + H+ + NADPH => 3-hydroxypimeloyl-ACP methyl ester + NADP+  (cytosol)

15. 3-hydroxyacyl-ACP-dehydratase (FabZ)
   3-hydroxypimeloyl-ACP methyl ester => Enoylpimeloyl-ACP methyl ester + H2O  (cytosol)

16. Enoyl-ACP-reductase (FabI)
   Enoylpimeloyl-ACP methyl ester + H+ + NADPH => NADP+ + Pimeloyl-ACP methyl ester  (cytosol)

17. Cleavage of ester from pimeloyl-ACP methyl ester (BioH), EC 3.1.1.85
   H2O + Pimeloyl-ACP methyl ester => H+ + methanol + Pimeloyl-ACP  (cytosol)
   Genes: 1165947.3.2832_4.peg

Genes: 1165947.3.660.peg, BC10_RS22805, BC10_RS08025, BC10_RS00125, BC10_RS00120, 1165947.3.661.peg, 1165947.3.5142.peg, 1165947.3.664.peg, 1165947.3.2832_4.peg

Subsystem: Biotin metabolism